Transport, Inner Membrane in an organism or community that the file does not name (part 2 of 3)
Subsystem of P2_A11 (Mvgnu/glyclact), a genome-scale metabolic model of an organism or community that the file does not name. It holds 364 reactions and 275 genes.
The model file names no subsystems; reactions are grouped by the subsystem or pathway that their identifiers have in BiGG, VMH, KEGG or MetaCyc, so a group may be only a fragment of its pathway.

- Gallic acid [periplasm] + H+ [periplasm] => Gallic acid [cytosol] + H+ [cytosol]. GAproton symport transport, no gene assigned. Rhea 36471, 36472; MetaNetX MNXR100049.
- D-Gluconate [periplasm] + H+ [periplasm] => D-Gluconate [cytosol] + H+ [cytosol]. D-gluconate transport via proton symport, reversible (periplasm), encoded by BBACCPMK_00839 or BBACCPMK_00855 or BBACCPMK_01582 or BBACCPMK_01934. Rhea 28831, 28832; MetaNetX MNXR100209.
- D-Glucarate [periplasm] + H+ [periplasm] => D-Glucarate [cytosol] + H+ [cytosol]. D-glucarate transport via proton symport, reversible (periplasm), encoded by BBACCPMK_00478. MetaNetX MNXR100221.
- D-Glucuronate [periplasm] + H+ [periplasm] => D-Glucuronate [cytosol] + H+ [cytosol]. D-glucuronate transport via proton symport, reversible (periplasm), encoded by BBACCPMK_00458 or BBACCPMK_01342 or BBACCPMK_03099 or (BBACCPMK_00404 and BBACCPMK_00406 and BBACCPMK_00408). Rhea 28955, 28956; MetaNetX MNXR100234.
- ATP [cytosol] + D-Glucose [periplasm] + H2O [cytosol] => ADP [cytosol] + D-Glucose [cytosol] + H+ [cytosol] + Phosphate [cytosol]. D-glucose transport via ABC system (periplasm) (EC 3.6.3.17), encoded by BBACCPMK_03287 or (BBACCPMK_03297 and BBACCPMK_03299) or (BBACCPMK_03297 and BBACCPMK_03298 and BBACCPMK_03299). MetaNetX MNXR100236.
- D-Glucose [periplasm] + H+ [periplasm] => D-Glucose [cytosol] + H+ [cytosol]. D-glucose transport in via proton symport (periplasm), encoded by BBACCPMK_02398. MetaNetX MNXR100238.
- ATP [cytosol] + L-Glutamine [periplasm] + H2O [cytosol] => ADP [cytosol] + L-Glutamine [cytosol] + H+ [cytosol] + Phosphate [cytosol]. L-glutamine transport via ABC system (periplasm) (EC 3.6.3.21), encoded by BBACCPMK_02494 or BBACCPMK_03114 or (BBACCPMK_03113 and BBACCPMK_03114 and BBACCPMK_03115). Rhea 29895, 29896; MetaNetX MNXR100258.
- 4-Aminobutanoate [cytosol] + L-Glutamate [periplasm] <=> 4-Aminobutanoate [periplasm] + L-Glutamate [cytosol]. 4-aminobutyrate/glutamate antiport (periplasm), encoded by BBACCPMK_01765. Rhea 28919, 28920; MetaNetX MNXR100276.
- ATP [cytosol] + L-Glutamate [periplasm] + H2O [cytosol] => ADP [cytosol] + L-Glutamate [cytosol] + H+ [cytosol] + Phosphate [cytosol]. L-glutamate transport via ABC system (periplasm) (EC 3.6.3.21), encoded by BBACCPMK_02492 or BBACCPMK_02493 or (BBACCPMK_03083 and BBACCPMK_03084 and BBACCPMK_03085) or (BBACCPMK_03083 and BBACCPMK_03084 and BBACCPMK_03085 and BBACCPMK_03087). Rhea 29035, 29036; MetaNetX MNXR100299.
- L-Glutamate [periplasm] + H+ [periplasm] => L-Glutamate [cytosol] + H+ [cytosol]. L-glutamate transport via proton symport, reversible (periplasm), encoded by BBACCPMK_01831. MetaNetX MNXR100300.
- L-Glutamate [periplasm] + Sodium [periplasm] => L-Glutamate [cytosol] + Sodium [cytosol]. Na+/glutamate symport (periplasm), encoded by BBACCPMK_01223. Rhea 29031, 29032; MetaNetX MNXR100285.
- D-Glyceraldehyde [periplasm] <=> D-Glyceraldehyde [cytosol]. Glyceraldehyde facilitated diffusion (periplasm), encoded by BBACCPMK_01225. MetaNetX MNXR100311.
- ATP [cytosol] + Glycerol 2-phosphate [periplasm] + H2O [cytosol] => ADP [cytosol] + Glycerol 2-phosphate [cytosol] + H+ [cytosol] + Phosphate [cytosol]. Sn-Glycerol 2-phosphate transport via ABC system (periplasm), encoded by BBACCPMK_00825 and BBACCPMK_00826 and BBACCPMK_00827 and BBACCPMK_00828. Rhea 34759, 34760; MetaNetX MNXR100318.
- ATP [cytosol] + Glycerol 3-phosphate [periplasm] + H2O [cytosol] => ADP [cytosol] + Glycerol 3-phosphate [cytosol] + H+ [cytosol] + Phosphate [cytosol]. Sn-Glycerol 3-phosphate transport via ABC system (periplasm) (EC 3.6.3.20), encoded by BBACCPMK_03287 or (BBACCPMK_00825 and BBACCPMK_00826 and BBACCPMK_00827 and BBACCPMK_00828). Rhea 21668, 21669; MetaNetX MNXR100320.
- Glycerol 3-phosphate [periplasm] + Phosphate [cytosol] => Glycerol 3-phosphate [cytosol] + Phosphate [periplasm]. Glycerol-3-phosphate : phosphate antiporter (periplasm), encoded by BBACCPMK_01942. Rhea 29015, 29016; MetaNetX MNXR100321.
- (R)-Glycerate [periplasm] + H+ [periplasm] => (R)-Glycerate [cytosol] + H+ [cytosol]. D-glycerate transport via proton symport, reversible (periplasm), encoded by BBACCPMK_00478. MetaNetX MNXR100322.
- Glycolate [periplasm] + H+ [periplasm] => Glycolate [cytosol] + H+ [cytosol]. Glycolate transport via proton symport, reversible (periplasm), encoded by BBACCPMK_01280. Rhea 29411, 29412; MetaNetX MNXR100334.
- Glycolate [periplasm] + Sodium [periplasm] => Glycolate [cytosol] + Sodium [cytosol]. Glycolate transport via sodium symport (periplasm), encoded by BBACCPMK_01834. MetaNetX MNXR100335.
- Glycerol [cytosol] <=> Glycerol [periplasm]. Glycerol transport via channel (periplasm), encoded by BBACCPMK_01225 (can also be spontaneous). Rhea 29675, 29676; MetaNetX MNXR100343.
- Guanine [periplasm] + H+ [periplasm] => Guanine [cytosol] + H+ [cytosol]. Guanine transport in via proton symport (periplasm), encoded by BBACCPMK_01222 or BBACCPMK_02587. MetaNetX MNXR100466.
- Guanine [periplasm] <=> Guanine [cytosol]. Guanine transport via diffusion (periplasm), encoded by BBACCPMK_02963. MetaNetX MNXR100465.
- L-gulonate [periplasm] + H+ [periplasm] => L-gulonate [cytosol] + H+ [cytosol]. L-gulonate transport, no gene assigned. MetaNetX MNXR100475.
- H2O [periplasm] <=> H2O [cytosol]. H2O transport via diffusion (periplasm), encoded by BBACCPMK_01897 (can also be spontaneous). Rhea 29667, 29668; MetaNetX MNXR98641.
- Hydrogen [periplasm] <=> Hydrogen [cytosol]. Hydrogen transport diffusion (periplasm), spontaneous (no gene). MetaNetX MNXR100495.
- 3-hydroxycinnamic acid [periplasm] + H+ [periplasm] => 3-hydroxycinnamic acid [cytosol] + H+ [cytosol]. 3-hydroxycinnamic acid transport via proton symport, reversible (periplasm), encoded by BBACCPMK_01038. MetaNetX MNXR100570.
- ATP [cytosol] + H2O [cytosol] + L-Histidine [periplasm] => ADP [cytosol] + H+ [cytosol] + L-Histidine [cytosol] + Phosphate [cytosol]. L-histidine transport via ABC system (periplasm) (EC 3.6.3.21), encoded by BBACCPMK_01430 or BBACCPMK_02492 or (BBACCPMK_01429 and BBACCPMK_01430). Rhea 29891, 29892; MetaNetX MNXR100644.
- H+ [periplasm] + L-Histidine [periplasm] => H+ [cytosol] + L-Histidine [cytosol]. L-histidine reversible transport via proton symport (periplasm), encoded by BBACCPMK_00226 or BBACCPMK_00918. Rhea 37047, 37048; MetaNetX MNXR100645.
- H+ [periplasm] + L-Homoserine [cytosol] => H+ [cytosol] + L-Homoserine [periplasm]. L-homoserineserine efflux via proton symport, encoded by BBACCPMK_01484 or BBACCPMK_01681 or BBACCPMK_03111. Rhea 29003, 29004; MetaNetX MNXR100676.
- 3-(3-hydroxy-phenyl)propionate [periplasm] + H+ [periplasm] => 3-(3-hydroxy-phenyl)propionate [cytosol] + H+ [cytosol]. 3-(3-hydroxyphenyl)propionate transport via proton symport, reversible (periplasm), encoded by BBACCPMK_01038. Rhea 28907, 28908; MetaNetX MNXR100696.
- H+ [periplasm] + Hypoxanthine [periplasm] => H+ [cytosol] + Hypoxanthine [cytosol]. Hypoxanthine transport in via proton symport (periplasm), encoded by BBACCPMK_02587. MetaNetX MNXR100748.
- Hypoxanthine [periplasm] <=> Hypoxanthine [cytosol]. Hypoxanthine transport (periplasm), encoded by BBACCPMK_02963. MetaNetX MNXR100749.
- Isocitrate [periplasm] => Isocitrate [cytosol]. Isocitrate transport periplasm, no gene assigned. MetaNetX MNXR100788.
- H+ [periplasm] + L-Idonate [periplasm] => H+ [cytosol] + L-Idonate [cytosol]. L-idonate transport via proton symport, reversible (periplasm) (EC 3.6.3), no gene assigned. Rhea 29571, 29572; MetaNetX MNXR100803.
- H+ [periplasm] + Indole [periplasm] => H+ [cytosol] + Indole [cytosol]. Indole transport via proton symport, irreversible (periplasm), encoded by BBACCPMK_00582 or BBACCPMK_01979 or (BBACCPMK_00414 and BBACCPMK_01979) or (BBACCPMK_01979 and BBACCPMK_02664) or (BBACCPMK_02664 and BBACCPMK_02665) or (BBACCPMK_00414 and BBACCPMK_01979 and BBACCPMK_02664). Rhea 29227, 29228; MetaNetX MNXR100835.
- H+ [periplasm] + Indole [periplasm] => H+ [cytosol] + Indole [cytosol]. Indole transport via proton symport, reversible (periplasm), encoded by BBACCPMK_00516. Rhea 29227, 29228; MetaNetX MNXR100835.
- ATP [cytosol] + H2O [cytosol] + Isethionic acid [periplasm] => ADP [cytosol] + H+ [cytosol] + Isethionic acid [cytosol] + Phosphate [cytosol]. Isethionate transport via ABC system (periplasm), encoded by BBACCPMK_00714 and BBACCPMK_00715 and BBACCPMK_00716. MetaNetX MNXR100880.
- L-alanine-D-glutamate [periplasm] + H+ [periplasm] => L-alanine-D-glutamate [cytosol] + H+ [cytosol]. L-alanyl-D-glutamate transport in via proton symport (periplasm), encoded by BBACCPMK_01107 or BBACCPMK_02932. Rhea 35123, 35124; MetaNetX MNXR101004.
- L-alanine-L-glutamate [periplasm] + H+ [periplasm] => L-alanine-L-glutamate [cytosol] + H+ [cytosol]. L-alanyl-L-glutamate transport in via proton symport (periplasm), encoded by BBACCPMK_01107 or BBACCPMK_02932. Rhea 35131, 35132; MetaNetX MNXR101006.
- L-Cysteate [periplasm] + ATP [cytosol] + H2O [cytosol] => L-Cysteate [cytosol] + ADP [cytosol] + H+ [cytosol] + Phosphate [cytosol]. L-cysteate transport via ABC system (periplasm), no gene assigned. MetaNetX MNXR101033.
- H+ [periplasm] + Lipoate [periplasm] => H+ [cytosol] + Lipoate [cytosol]. Lipoate transport via proton symport (periplasm), no gene assigned. MetaNetX MNXR101091.
- H+ [periplasm] + L-Lyxose [periplasm] => H+ [cytosol] + L-Lyxose [cytosol]. L-Lyxose transport via proton symport (periplasm), encoded by BBACCPMK_02758. MetaNetX MNXR101271.
- H+ [periplasm] + L-Lactate [periplasm] => H+ [cytosol] + L-Lactate [cytosol]. L-lactate reversible transport via proton symport (periplasm), encoded by BBACCPMK_01280. Rhea 29415, 29416; MetaNetX MNXR101277.
- 2 H+ [periplasm] + D-Malate [periplasm] => 2 H+ [cytosol] + D-Malate [cytosol]. D-Malate transport via proton symport (2 H) (periplasm), encoded by BBACCPMK_00762. Rhea 28715, 28716; MetaNetX MNXR101340.
- ATP [cytosol] + H2O [cytosol] + Maltohexaose [periplasm] => ADP [cytosol] + H+ [cytosol] + Maltohexaose [cytosol] + Phosphate [cytosol]. Maltohexaose transport via ABC system (periplasm), encoded by (BBACCPMK_00600 and BBACCPMK_02997 and BBACCPMK_02999) or (BBACCPMK_02996 and BBACCPMK_02997 and BBACCPMK_02998 and BBACCPMK_02999). MetaNetX MNXR101353.
- ATP [cytosol] + H2O [cytosol] + Maltopentaose [periplasm] => ADP [cytosol] + H+ [cytosol] + Maltopentaose [cytosol] + Phosphate [cytosol]. Maltopentaose transport via ABC system (periplasm), encoded by (BBACCPMK_00600 and BBACCPMK_02997 and BBACCPMK_02999) or (BBACCPMK_02996 and BBACCPMK_02997 and BBACCPMK_02998 and BBACCPMK_02999). MetaNetX MNXR101355.
- ATP [cytosol] + H2O [cytosol] + Maltotriose [periplasm] => ADP [cytosol] + H+ [cytosol] + Maltotriose [cytosol] + Phosphate [cytosol]. Maltotriose transport via ABC system (periplasm) (EC 3.6.3), encoded by (BBACCPMK_00600 and BBACCPMK_02997 and BBACCPMK_02999) or (BBACCPMK_02996 and BBACCPMK_02997 and BBACCPMK_02998 and BBACCPMK_02999). MetaNetX MNXR101358.
- ATP [cytosol] + H2O [cytosol] + Maltotetraose [periplasm] => ADP [cytosol] + H+ [cytosol] + Maltotetraose [cytosol] + Phosphate [cytosol]. Maltotetraose transport via ABC system (periplasm) (EC 3.6.3), encoded by (BBACCPMK_00600 and BBACCPMK_02997 and BBACCPMK_02999) or (BBACCPMK_02996 and BBACCPMK_02997 and BBACCPMK_02998 and BBACCPMK_02999). MetaNetX MNXR101360.
- ATP [cytosol] + H2O [cytosol] + Maltose [periplasm] => ADP [cytosol] + H+ [cytosol] + Maltose [cytosol] + Phosphate [cytosol]. Maltose transport via ABC system (periplasm) (EC 3.6.3.19), encoded by (BBACCPMK_00600 and BBACCPMK_02997 and BBACCPMK_02999) or (BBACCPMK_02996 and BBACCPMK_02997 and BBACCPMK_02998 and BBACCPMK_02999). Rhea 22132, 22133; MetaNetX MNXR101362.
- 2 H+ [periplasm] + L-Malate [periplasm] => 2 H+ [cytosol] + L-Malate [cytosol]. Malate transport via proton symport (2 H) (periplasm), encoded by BBACCPMK_00762. Rhea 29339, 29340; MetaNetX MNXR101370.
- 3 H+ [periplasm] + L-Malate [periplasm] => 3 H+ [cytosol] + L-Malate [cytosol]. Malate transport via proton symport (3 H) (periplasm), encoded by BBACCPMK_01783. MetaNetX MNXR101371.
- D-Mannose 6-phosphate [periplasm] + 2 Phosphate [cytosol] => D-Mannose 6-phosphate [cytosol] + 2 Phosphate [periplasm]. Mannose-6-phosphate transport via phosphate antiport (periplasm), encoded by BBACCPMK_01943. MetaNetX MNXR101384.
- Methanol [periplasm] <=> Methanol [cytosol]. Methanol reversible transport via diffusion (periplasm), spontaneous (no gene). Rhea 34871, 34872; MetaNetX MNXR101464.
- ATP [cytosol] + H2O [cytosol] + D-Methionine [periplasm] => ADP [cytosol] + H+ [cytosol] + D-Methionine [cytosol] + Phosphate [cytosol]. D-methionine transport via ABC system (periplasm), encoded by (BBACCPMK_00322 and BBACCPMK_00324) or (BBACCPMK_00323 and BBACCPMK_00603) or (BBACCPMK_00604 and BBACCPMK_03496) or (BBACCPMK_00322 and BBACCPMK_00323 and BBACCPMK_00324) or (BBACCPMK_00603 and BBACCPMK_03497 and BBACCPMK_03498). Rhea 29767, 29768; MetaNetX MNXR101472.
- H+ [periplasm] + 1-O-methyl-Beta-D-glucuronate [periplasm] => H+ [cytosol] + 1-O-methyl-Beta-D-glucuronate [cytosol]. 1-O-methyl-Beta-D-glucuronate transport via proton symport (periplasm), encoded by BBACCPMK_02807.
- ATP [cytosol] + H2O [cytosol] + L-Methionine Sulfoxide [periplasm] => ADP [cytosol] + H+ [cytosol] + L-Methionine Sulfoxide [cytosol] + Phosphate [cytosol]. L-methionine S-oxide transport via ABC system (periplasm), no gene assigned. MetaNetX MNXR101482.
- ATP [cytosol] + H2O [cytosol] + L-methionine-R-sulfoxide [periplasm] => ADP [cytosol] + H+ [cytosol] + L-methionine-R-sulfoxide [cytosol] + Phosphate [cytosol]. L-methionine R-oxide transport via ABC system (periplasm), no gene assigned. MetaNetX MNXR138592.
- H+ [periplasm] + Magnesium [periplasm] => H+ [cytosol] + Magnesium [cytosol]. Magnesium transport in via proton symport (periplasm), encoded by BBACCPMK_02865. MetaNetX MNXR101553.
- H+ [periplasm] + S-Methyl-L-methionine [periplasm] => H+ [cytosol] + S-Methyl-L-methionine [cytosol]. S-methylmethionine permease (periplasm), encoded by BBACCPMK_00718. MetaNetX MNXR101658.
- ATP [cytosol] + H2O [cytosol] + Methanesulfonate [periplasm] => ADP [cytosol] + H+ [cytosol] + Methanesulfonate [cytosol] + Phosphate [cytosol]. Methanesulfonate transport via ABC system (periplasm), no gene assigned. MetaNetX MNXR101741.
- M-Xylene [periplasm] <=> M-Xylene [cytosol]. Passive diffusion, no gene assigned. MetaNetX MNXR101794.
- Nitrogen [periplasm] <=> Nitrogen [cytosol]. Nitrogen exchange, diffusion (periplasm), no gene assigned. MetaNetX MNXR101799.
- Nicotinate [periplasm] => Nicotinate [cytosol]. Nicotinic acid uptake (periplasm), no gene assigned. MetaNetX MNXR101808.
- H+ [periplasm] + Ammonium [cytosol] => H+ [cytosol] + Ammonium [periplasm]. Ammonia transport out via proton antiport, encoded by BBACCPMK_02627.
- H+ [periplasm] + Potassium [periplasm] + Nickel [cytosol] => H+ [cytosol] + Potassium [cytosol] + Nickel [periplasm]. Nickel transport out via antiport (periplasm), encoded by BBACCPMK_02465. MetaNetX MNXR101957.
- NMN [periplasm] => NMN [cytosol]. NMN permease (periplasm), no gene assigned. Rhea 28482, 28483; MetaNetX MNXR101972.
- 2 H+ [periplasm] + Oxaloacetate [periplasm] => 2 H+ [cytosol] + Oxaloacetate [cytosol]. Oxaloacetate transport via proton symport 2 H  periplasm, encoded by BBACCPMK_00762. MetaNetX MNXR102101.
- 2 H+ [periplasm] + Orotate [periplasm] => 2 H+ [cytosol] + Orotate [cytosol]. Orotate transport via proton symport (2 H) (periplasm), encoded by BBACCPMK_00762. Rhea 29347, 29348; MetaNetX MNXR102229.
- ATP [cytosol] + H2O [cytosol] + 1,2-didodecanoyl-sn-glycerol 3-phosphate [cytosol] => ADP [cytosol] + H+ [cytosol] + 1,2-didodecanoyl-sn-glycerol 3-phosphate [periplasm] + Phosphate [cytosol]. Phosphatidate transport via ABC system (n-C12:0, periplasm), encoded by BBACCPMK_00620 or BBACCPMK_02301. MetaNetX MNXR102304.
- ATP [cytosol] + H2O [cytosol] + 1,2-ditetradecanoyl-sn-glycerol 3-phosphate [cytosol] => ADP [cytosol] + H+ [cytosol] + 1,2-ditetradecanoyl-sn-glycerol 3-phosphate [periplasm] + Phosphate [cytosol]. Phosphatidate transport via ABC system (n-C14:0, periplasm), encoded by BBACCPMK_00620 or BBACCPMK_02301. MetaNetX MNXR102305.
- ATP [cytosol] + H2O [cytosol] + 1,2-ditetradec-7-enoyl-sn-glycerol 3-phosphate [cytosol] => ADP [cytosol] + H+ [cytosol] + 1,2-ditetradec-7-enoyl-sn-glycerol 3-phosphate [periplasm] + Phosphate [cytosol]. Phosphatidate transport via ABC system (n-C14:1, periplasm), encoded by BBACCPMK_00620 or BBACCPMK_02301. MetaNetX MNXR102306.
- ATP [cytosol] + H2O [cytosol] + 1,2-dihexadecanoyl-sn-glycerol 3-phosphate [cytosol] => ADP [cytosol] + H+ [cytosol] + 1,2-dihexadecanoyl-sn-glycerol 3-phosphate [periplasm] + Phosphate [cytosol]. Phosphatidate transport via ABC system (n-C16:0, periplasm), encoded by BBACCPMK_00620 or BBACCPMK_02301. MetaNetX MNXR102307.
- ATP [cytosol] + H2O [cytosol] + 1,2-dihexadec-9-enoyl-sn-glycerol 3-phosphate [cytosol] => ADP [cytosol] + H+ [cytosol] + 1,2-dihexadec-9-enoyl-sn-glycerol 3-phosphate [periplasm] + Phosphate [cytosol]. Phosphatidate transport via ABC system (n-C16:1, periplasm), encoded by BBACCPMK_00620 or BBACCPMK_02301. MetaNetX MNXR102308.
- ATP [cytosol] + H2O [cytosol] + 1,2-dioctadecanoyl-sn-glycerol 3-phosphate [cytosol] => ADP [cytosol] + H+ [cytosol] + 1,2-dioctadecanoyl-sn-glycerol 3-phosphate [periplasm] + Phosphate [cytosol]. Phosphatidate transport via ABC system (n-C18:0, periplasm), encoded by BBACCPMK_00620 or BBACCPMK_02301. MetaNetX MNXR102309.
- ATP [cytosol] + H2O [cytosol] + 1,2-dioctadec-11-enoyl-sn-glycerol 3-phosphate [cytosol] => ADP [cytosol] + H+ [cytosol] + 1,2-dioctadec-11-enoyl-sn-glycerol 3-phosphate [periplasm] + Phosphate [cytosol]. Phosphatidate transport via ABC system (n-C18:1, periplasm), encoded by BBACCPMK_00620 or BBACCPMK_02301. MetaNetX MNXR102310.
- ATP [cytosol] + H2O [cytosol] + Phosphatidylethanolamine (didodecanoyl, n-C12:0) [cytosol] => ADP [cytosol] + H+ [cytosol] + Phosphatidylethanolamine (didodecanoyl, n-C12:0) [periplasm] + Phosphate [cytosol]. Phosphatidylethanolamine transport via ABC system (n-C12:0, periplasm), encoded by BBACCPMK_00620 or BBACCPMK_02301. MetaNetX MNXR102441.
- ATP [cytosol] + H2O [cytosol] + Phosphatidylethanolamine (ditetradecanoyl, n-C14:0) [cytosol] => ADP [cytosol] + H+ [cytosol] + Phosphatidylethanolamine (ditetradecanoyl, n-C14:0) [periplasm] + Phosphate [cytosol]. Phosphatidylethanolamine transport via ABC system (n-C14:0, periplasm), encoded by BBACCPMK_00620 or BBACCPMK_02301. MetaNetX MNXR102442.
- ATP [cytosol] + H2O [cytosol] + Phosphatidylethanolamine (ditetradec-7-enoyl, n-C14:1) [cytosol] => ADP [cytosol] + H+ [cytosol] + Phosphatidylethanolamine (ditetradec-7-enoyl, n-C14:1) [periplasm] + Phosphate [cytosol]. Phosphatidylethanolamine transport via ABC system (n-C14:1, periplasm), encoded by BBACCPMK_00620 or BBACCPMK_02301. MetaNetX MNXR102443.
- ATP [cytosol] + H2O [cytosol] + Phosphatidylethanolamine (dihexadecanoyl, n-C16:0) [cytosol] => ADP [cytosol] + H+ [cytosol] + Phosphatidylethanolamine (dihexadecanoyl, n-C16:0) [periplasm] + Phosphate [cytosol]. Phosphatidylethanolamine transport via ABC system (n-C16:0, periplasm), encoded by BBACCPMK_00620 or BBACCPMK_02301. MetaNetX MNXR102444.
- ATP [cytosol] + H2O [cytosol] + Phosphatidylethanolamine (dihexadec-9enoyl, n-C16:1) [cytosol] => ADP [cytosol] + H+ [cytosol] + Phosphatidylethanolamine (dihexadec-9enoyl, n-C16:1) [periplasm] + Phosphate [cytosol]. Phosphatidylethanolamine transport via ABC system (n-C16:1, periplasm), encoded by BBACCPMK_00620 or BBACCPMK_02301. MetaNetX MNXR102445.
- ATP [cytosol] + H2O [cytosol] + Phosphatidylethanolamine (dioctadecanoyl, n-C18:0) [cytosol] => ADP [cytosol] + H+ [cytosol] + Phosphatidylethanolamine (dioctadecanoyl, n-C18:0) [periplasm] + Phosphate [cytosol]. Phosphatidylethanolamine transport via ABC system (n-C18:0, periplasm), encoded by BBACCPMK_00620 or BBACCPMK_02301. MetaNetX MNXR102450.
- ATP [cytosol] + H2O [cytosol] + Phosphatidylethanolamine (dioctadec-11-enoyl, n-C18:1) [cytosol] => ADP [cytosol] + H+ [cytosol] + Phosphatidylethanolamine (dioctadec-11-enoyl, n-C18:1) [periplasm] + Phosphate [cytosol]. Phosphatidylethanolamine transport via ABC system (n-C18:1, periplasm), encoded by BBACCPMK_00620 or BBACCPMK_02301. MetaNetX MNXR102459.
- Phosphoenolpyruvate [periplasm] + Phosphate [cytosol] => Phosphoenolpyruvate [cytosol] + Phosphate [periplasm]. Phosphoenolpyruvate phosphate antiporter periplasm, no gene assigned. MetaNetX MNXR102490.
- N-Acetyl-D-glucosamine [periplasm] + Phosphoenolpyruvate [cytosol] => N-Acetyl-D-glucosamine 6-phosphate [cytosol] + Pyruvate [cytosol]. N-Acetyl-D-glucosamine transport via PEP:Pyr PTS  (periplasm), encoded by BBACCPMK_03334 or (BBACCPMK_03333 and BBACCPMK_03334) or (BBACCPMK_02269 and BBACCPMK_03332 and BBACCPMK_03334) or (BBACCPMK_02269 and BBACCPMK_03332 and BBACCPMK_03333 and BBACCPMK_03334). MetaNetX MNXR95253.
- N-Acetyl-D-mannosamine [periplasm] + Phosphoenolpyruvate [cytosol] => N-Acetyl-D-mannosamine 6-phosphate [cytosol] + Pyruvate [cytosol]. N-acetyl-D-mannosamine transport via PTS  (periplasm), encoded by BBACCPMK_03334 or (BBACCPMK_03333 and BBACCPMK_03334). MetaNetX MNXR95275.
- N-Acetylmuramate [periplasm] + Phosphoenolpyruvate [cytosol] => N-acetylmuramate 6-phosphate [cytosol] + Pyruvate [cytosol]. N-acetylmuramate transport via PEP:Pyr PTS (periplasm), encoded by (BBACCPMK_03332 and BBACCPMK_03333 and BBACCPMK_03334) or (BBACCPMK_01974 and BBACCPMK_03332 and BBACCPMK_03333 and BBACCPMK_03334). MetaNetX MNXR95278.
- Arbutin [periplasm] + Phosphoenolpyruvate [cytosol] => Arbutin 6-phosphate [cytosol] + Pyruvate [cytosol]. Arbutin transport via PEP:Pyr PTS (periplasm), encoded by (BBACCPMK_02181 and BBACCPMK_03333 and BBACCPMK_03334) or (BBACCPMK_03144 and BBACCPMK_03333 and BBACCPMK_03334) or (BBACCPMK_03145 and BBACCPMK_03333 and BBACCPMK_03334). Rhea 34943, 34944; MetaNetX MNXR95932.
- L-Ascorbate [periplasm] + Phosphoenolpyruvate [cytosol] => L-ascorbate-6-phosphate [cytosol] + Pyruvate [cytosol]. L-ascorbate transport via PEP:Pyr PTS (periplasm), encoded by (BBACCPMK_02897 and BBACCPMK_02898 and BBACCPMK_03333 and BBACCPMK_03334) or (BBACCPMK_02897 and BBACCPMK_02898 and BBACCPMK_02899 and BBACCPMK_03333 and BBACCPMK_03334). MetaNetX MNXR138069.
- Cellobiose [extracellular space] + Phosphoenolpyruvate [cytosol] => 6-Phospho-beta-D-glucosyl-(1,4)-D-glucose [cytosol] + Pyruvate [cytosol]. Cellobiose transport via PEPPyr PTS, encoded by BBACCPMK_02795 or (BBACCPMK_00141 and BBACCPMK_02795) or (BBACCPMK_01962 and BBACCPMK_02795) or (BBACCPMK_00139 and BBACCPMK_01737 and BBACCPMK_02795) or (BBACCPMK_01990 and BBACCPMK_03333 and BBACCPMK_03334) or (BBACCPMK_03145 and BBACCPMK_03333 and BBACCPMK_03334) or (BBACCPMK_00139 and BBACCPMK_01737 and BBACCPMK_01960 and BBACCPMK_02795) or (BBACCPMK_01737 and BBACCPMK_01930 and BBACCPMK_01988 and BBACCPMK_02795). MetaNetX MNXR96586.
- N,N'-diacetylchitobiose [periplasm] + Phosphoenolpyruvate [cytosol] => Diacetylchitobiose-6-phosphate [cytosol] + Pyruvate [cytosol]. Chitobiose transport via PEP:Pyr PTS (periplasm), encoded by BBACCPMK_03333 or (BBACCPMK_01990 and BBACCPMK_03333 and BBACCPMK_03334). MetaNetX MNXR138170.
- D-Fructose [periplasm] + Phosphoenolpyruvate [cytosol] => D-Fructose 6-phosphate [cytosol] + Pyruvate [cytosol]. Fructose transport via PEP:Pyr PTS (f6p generating) (periplasm), encoded by BBACCPMK_03334 or (BBACCPMK_03333 and BBACCPMK_03334). MetaNetX MNXR99662.
- D-Fructose [periplasm] + Phosphoenolpyruvate [cytosol] => D-Fructose 1-phosphate [cytosol] + Pyruvate [cytosol]. D-fructose transport via PEP:Pyr PTS (periplasm), encoded by BBACCPMK_02174 or (BBACCPMK_02174 and BBACCPMK_03334) or (BBACCPMK_01995 and BBACCPMK_01997 and BBACCPMK_03333 and BBACCPMK_03334). MetaNetX MNXR99661.
- Galactitol [periplasm] + Phosphoenolpyruvate [cytosol] => Galactitol 1-phosphate [cytosol] + Pyruvate [cytosol]. Galactitol transport via PEP:Pyr PTS (periplasm), encoded by BBACCPMK_03333 and BBACCPMK_03334. MetaNetX MNXR100018.
- D-Glucosamine [periplasm] + Phosphoenolpyruvate [cytosol] => D-Glucosamine 6-phosphate [cytosol] + Pyruvate [cytosol]. D-glucosamine transport via PEP:Pyr PTS (periplasm), encoded by BBACCPMK_03334 or (BBACCPMK_03333 and BBACCPMK_03334). MetaNetX MNXR100034.
- D-Glucose [periplasm] + Phosphoenolpyruvate [cytosol] => D-Glucose 6-phosphate [cytosol] + Pyruvate [cytosol]. D-glucose transport via PEP:Pyr PTS (periplasm), encoded by BBACCPMK_03334 or (BBACCPMK_03332 and BBACCPMK_03334) or (BBACCPMK_03333 and BBACCPMK_03334) or (BBACCPMK_02269 and BBACCPMK_03332 and BBACCPMK_03334) or (BBACCPMK_03332 and BBACCPMK_03333 and BBACCPMK_03334) or (BBACCPMK_02269 and BBACCPMK_03332 and BBACCPMK_03333 and BBACCPMK_03334). MetaNetX MNXR100237.
- Maltose [periplasm] + Phosphoenolpyruvate [cytosol] => Maltose 6'-phosphate [cytosol] + Pyruvate [cytosol]. Maltose transport via PEP:Pyr PTS (periplasm), encoded by (BBACCPMK_03332 and BBACCPMK_03334) or (BBACCPMK_03332 and BBACCPMK_03333 and BBACCPMK_03334). MetaNetX MNXR101363.
- 2(alpha-D-Mannosyl)-D-glycerate [periplasm] + Phosphoenolpyruvate [cytosol] => 2(alpha-D-Mannosyl-6-phosphate)-D-glycerate [cytosol] + Pyruvate [cytosol]. 2-O-alpha-mannosyl-D-glycerate transport via PEP:Pyr PTS (periplasm), encoded by (BBACCPMK_03333 and BBACCPMK_03334) or (BBACCPMK_00564 and BBACCPMK_03333 and BBACCPMK_03334). MetaNetX MNXR101394.
- D-Mannose [periplasm] + Phosphoenolpyruvate [cytosol] => D-Mannose 6-phosphate [cytosol] + Pyruvate [cytosol]. D-mannose transport via PEP:Pyr PTS (periplasm), encoded by BBACCPMK_03334 or (BBACCPMK_03333 and BBACCPMK_03334). MetaNetX MNXR101401.
- D-Mannitol [periplasm] + Phosphoenolpyruvate [cytosol] => D-Mannitol 1-phosphate [cytosol] + Pyruvate [cytosol]. Mannitol transport via PEP:Pyr PTS (periplasm), encoded by (BBACCPMK_03209 and BBACCPMK_03334) or (BBACCPMK_00273 and BBACCPMK_03333 and BBACCPMK_03334) or (BBACCPMK_03209 and BBACCPMK_03333 and BBACCPMK_03334) or (BBACCPMK_03333 and BBACCPMK_03334 and BBACCPMK_03465 and BBACCPMK_03466 and BBACCPMK_03467). MetaNetX MNXR101677.
- Phosphoenolpyruvate [cytosol] + D-Sorbitol [periplasm] => Pyruvate [cytosol] + D-Sorbitol 6-phosphate [cytosol]. D-sorbitol transport via PEP:Pyr PTS (periplasm), encoded by BBACCPMK_03333 and BBACCPMK_03334 and BBACCPMK_03465 and BBACCPMK_03466 and BBACCPMK_03467. MetaNetX MNXR104290.
- Phosphoenolpyruvate [cytosol] + Sucrose [periplasm] => Pyruvate [cytosol] + Sucrose 6-phosphate [cytosol]. Sucrose transport via PEP:Pyr  (periplasm), encoded by BBACCPMK_03332 and BBACCPMK_03333 and BBACCPMK_03334. MetaNetX MNXR104643.
- Phosphoenolpyruvate [cytosol] + D-Tagatose [periplasm] => Pyruvate [cytosol] + D-Tagatose-1-phosphate [cytosol]. D Tagatose transport via PEPPyr PTS periplasm, encoded by BBACCPMK_03333. MetaNetX MNXR104711.
- Phosphoenolpyruvate [cytosol] + Trehalose [periplasm] => Pyruvate [cytosol] + Alpha,alpha'-Trehalose 6-phosphate [cytosol]. Trehalose transport via PEP:Pyr PTS (periplasm) (EC 2.7.1.69), encoded by BBACCPMK_01922 or (BBACCPMK_03332 and BBACCPMK_03333 and BBACCPMK_03334) or (BBACCPMK_03332 and BBACCPMK_03334 and BBACCPMK_03399) or (BBACCPMK_03332 and BBACCPMK_03333 and BBACCPMK_03334 and BBACCPMK_03399). MetaNetX MNXR104931.
- ATP [cytosol] + H2O [cytosol] + Phosphatidylglycerol (didodecanoyl, n-C12:0) [cytosol] => ADP [cytosol] + H+ [cytosol] + Phosphatidylglycerol (didodecanoyl, n-C12:0) [periplasm] + Phosphate [cytosol]. Phosphatidylglycerol transport via ABC system (n-C12:0, periplasm), encoded by BBACCPMK_00620 or BBACCPMK_02301. MetaNetX MNXR102516.
- ATP [cytosol] + H2O [cytosol] + Phosphatidylglycerol (ditetradecanoyl, n-C14:0) [cytosol] => ADP [cytosol] + H+ [cytosol] + Phosphatidylglycerol (ditetradecanoyl, n-C14:0) [periplasm] + Phosphate [cytosol]. Phosphatidylglycerol transport via ABC system (n-C14:0, periplasm), encoded by BBACCPMK_00620 or BBACCPMK_02301. MetaNetX MNXR102517.
- ATP [cytosol] + H2O [cytosol] + Phosphatidylglycerol (ditetradec-7-enoyl, n-C14:1) [cytosol] => ADP [cytosol] + H+ [cytosol] + Phosphatidylglycerol (ditetradec-7-enoyl, n-C14:1) [periplasm] + Phosphate [cytosol]. Phosphatidylglycerol transport via ABC system (n-C14:1, periplasm), encoded by BBACCPMK_00620 or BBACCPMK_02301. MetaNetX MNXR102518.
- ATP [cytosol] + H2O [cytosol] + Phosphatidylglycerol (dihexadecanoyl, n-C16:0) [cytosol] => ADP [cytosol] + H+ [cytosol] + Phosphatidylglycerol (dihexadecanoyl, n-C16:0) [periplasm] + Phosphate [cytosol]. Phosphatidylglycerol transport via ABC system (n-C16:0, periplasm), encoded by BBACCPMK_00620 or BBACCPMK_02301. MetaNetX MNXR102519.
- ATP [cytosol] + H2O [cytosol] + Phosphatidylglycerol (dihexadec-9-enoyl, n-C16:1) [cytosol] => ADP [cytosol] + H+ [cytosol] + Phosphatidylglycerol (dihexadec-9-enoyl, n-C16:1) [periplasm] + Phosphate [cytosol]. Phosphatidylglycerol transport via ABC system (n-C16:1, periplasm), encoded by BBACCPMK_00620 or BBACCPMK_02301. MetaNetX MNXR102520.
- ATP [cytosol] + H2O [cytosol] + Phosphatidylglycerol (dioctadecanoyl, n-C18:0) [cytosol] => ADP [cytosol] + H+ [cytosol] + Phosphatidylglycerol (dioctadecanoyl, n-C18:0) [periplasm] + Phosphate [cytosol]. Phosphatidylglycerol transport via ABC system (n-C18:0, periplasm), encoded by BBACCPMK_00620 or BBACCPMK_02301. MetaNetX MNXR102521.
- ATP [cytosol] + H2O [cytosol] + Phosphatidylglycerol (dioctadec-11-enoyl, n-C18:1) [cytosol] => ADP [cytosol] + H+ [cytosol] + Phosphatidylglycerol (dioctadec-11-enoyl, n-C18:1) [periplasm] + Phosphate [cytosol]. Phosphatidylglycerol transport via ABC system (n-C18:1, periplasm), encoded by BBACCPMK_00620 or BBACCPMK_02301. MetaNetX MNXR102524.
- ATP [cytosol] + H2O [cytosol] + Phosphatidylglycerophosphate (didodecanoyl, n-C12:0) [cytosol] => ADP [cytosol] + H+ [cytosol] + Phosphatidylglycerophosphate (didodecanoyl, n-C12:0) [periplasm] + Phosphate [cytosol]. Phosphatidylglycerophosphate transport via ABC system (n-C12:0, periplasm), encoded by BBACCPMK_00620 or BBACCPMK_02301. MetaNetX MNXR102550.
- ATP [cytosol] + H2O [cytosol] + Phosphatidylglycerophosphate (ditetradecanoyl, n-C14:0) [cytosol] => ADP [cytosol] + H+ [cytosol] + Phosphatidylglycerophosphate (ditetradecanoyl, n-C14:0) [periplasm] + Phosphate [cytosol]. Phosphatidylglycerophosphate transport via ABC system (n-C14:0, periplasm), encoded by BBACCPMK_00620 or BBACCPMK_02301. MetaNetX MNXR102551.